Cysteine Metabolism in an organism or community that the file does not name
Subsystem of SRR9220580.asm1 (Gibbons-Lab/2021_microbiome_course_data), a genome-scale metabolic model of an organism or community that the file does not name. It holds 20 reactions and 38 genes.
The model file names no subsystems; reactions are grouped by the subsystem or pathway that their identifiers have in BiGG, VMH, KEGG or MetaCyc, so a group may be only a fragment of its pathway.

1. 3-sulfino-alanine transaminase (irreversible) (3SALATAi), EC 2.6.1.1
   3-Sulfino-L-alanine + 2-Oxoglutarate + H+ <-> 3-Sulfinopyruvate + L-Glutamate  (cytosol)
   Genes: k141_26_190 or k141_372_248 or k141_720_253
   MetaNetX MNXR94980

2. Alanyl aminopeptidase (cys-gly) (AMPTASECG), EC 3.4.11.1, 3.4.11.2, 3.4.11.23, 3.4.13.-, 3.4.13.18
   Cys Gly + H2O -> L-Cysteine + Glycine  (cytosol)
   Genes: k141_273_270 or k141_372_26 or k141_639_224 or k141_720_249 or k141_74_58 or k141_74_65 or (k141_360_27 and k141_372_26)
   Rhea 28783, 28784; KEGG R00899; MetaNetX MNXR95828

3. Cysteine Desulfhydrase (CYSDS), EC 4.4.1.1, 4.4.1.28, 4.4.1.8
   L-Cysteine + H2O -> Hydrogen sulfide + Ammonium + Pyruvate  (cytosol)
   Genes: k141_21_126 or k141_306_152 or k141_322_86 or k141_576_90 or k141_718_226
   Rhea 24931, 24932; KEGG R00782; MetaNetX MNXR96994

4. Cysteine synthase (CYSS), EC 2.5.1.47, 2.5.1.65
   O-Acetyl-L-serine + Hydrogen sulfide -> Acetate + L-Cysteine + H+  (cytosol)
   Genes: k141_74_164 or k141_74_170
   Rhea 14829, 14830; KEGG R00897; MetaNetX MNXR97007

5. Cysteine desulfurase (CYSDSF)
   L-Cysteine <-> L-Alanine + Sulfur  (cytosol)
   Genes: k141_74_58
   MetaNetX MNXR138195

6. Cysteine transaminase (CYSTA), EC 2.6.1.1, 2.6.1.3
   2-Oxoglutarate + L-Cysteine -> L-Glutamate + Mercaptopyruvate  (cytosol)
   Genes: k141_26_190 or k141_372_248 or k141_639_143 or k141_678_87 or k141_720_253
   Rhea 17441, 17442; KEGG R00895, R00896; MetaNetX MNXR96990

7. 3-mercaptopyruvate sulfurtransferase (MCPST), EC 2.8.1.2
   Hydrogen cyanide + Mercaptopyruvate -> H+ + Pyruvate + Thiocyanate  (cytosol)
   Genes: k141_718_53 or k141_74_67
   Rhea 21740, 21741; KEGG R03106; MetaNetX MNXR138585

8. Cysteine synthase (CYSS_2), EC 2.5.1.47, 2.5.1.65
   O-Acetyl-L-serine + Hydrogen sulfide -> Acetate + L-Cysteine + H+  (cytosol)
   Genes: k141_74_170
   Rhea 14829, 14830; KEGG R00897; MetaNetX MNXR97007

9. ASPA2
   3-Sulfino-L-alanine + 2-Oxoglutarate + H+ -> 3-Sulfinopyruvate + L-Glutamate  (cytosol)
   Genes: k141_678_87

10. D-cysteine desulfhydrase (CYSDDS), EC 4.4.1.15
   D-Cysteine + H2O -> Hydrogen sulfide + Ammonium + Pyruvate  (cytosol)
   Genes: k141_718_226
   Rhea 11268, 11269; KEGG R01874; MetaNetX MNXR96992

11. Sulfate adenyltransferase (SADT2), EC 2.7.7.4
   ATP + GTP + H2O + Sulfate -> Adenosine 5'-phosphosulfate + GDP + Phosphate + Diphosphate  (cytosol)
   Genes: k141_555_72 and k141_555_73
   MetaNetX MNXR104241

12. Adenylyl-sulfate kinase (ADSK), EC 2.7.1.25
   Adenosine 5'-phosphosulfate + ATP -> ADP + H+ + 3'-Phosphoadenylyl sulfate  (cytosol)
   Genes: k141_555_73 or k141_555_74 or (k141_555_72 and k141_555_73)
   Rhea 24152, 24153; KEGG R00509; MetaNetX MNXR95159

13. Phosphoadenylyl-sulfate reductase (thioredoxin) (PAPSR), EC 1.8.4.8
   3'-Phosphoadenylyl sulfate + Reduced thioredoxin -> 2 H+ + Adenosine 3',5'-bisphosphate + Sulfite + Oxidized thioredoxin  (cytosol)
   Genes: k141_224_16 or k141_273_5 or k141_555_60 or k141_678_85 or k141_74_6 or (k141_224_16 and k141_555_60) or (k141_555_60 and k141_74_6)
   KEGG R02021; MetaNetX MNXR102376

14. 3',5'-bisphosphate nucleotidase (BPNT), EC 3.1.3.7, 3.1.3.97
   H2O + Adenosine 3',5'-bisphosphate -> AMP + Phosphate  (cytosol)
   Genes: k141_372_67 or k141_555_80
   Rhea 10040, 10041; KEGG R00188; MetaNetX MNXR96321

15. Sulfite reductase (NADPH2) (SULR), EC 1.8.1.2
   5 H+ + 3 NADPH + Sulfite -> 3 H2O + Hydrogen sulfide + 3 NADP+  (cytosol)
   Genes: k141_555_58 or k141_555_59 or (k141_555_58 and k141_555_59)
   Rhea 13801, 13802; KEGG R00858; MetaNetX MNXR104650

16. Phosphoadenylyl-sulfate reductase (glutaredoxin) (PAPSR2), EC 1.8.4.8
   Glutaredoxin (reduced) + 3'-Phosphoadenylyl sulfate -> Glutaredoxin (oxidized) + 2 H+ + Adenosine 3',5'-bisphosphate + Sulfite  (cytosol)
   Genes: k141_306_57 or k141_322_53 or k141_555_60 or k141_720_331 or (k141_306_57 and k141_555_60) or (k141_322_53 and k141_555_60) or (k141_555_60 and k141_720_131) or (k141_555_60 and k141_720_331)
   MetaNetX MNXR102377

17. Serine O-acetyltransferase (SERAT), EC 2.3.1.30
   Acetyl-CoA + L-Serine <-> O-Acetyl-L-serine + CoA  (cytosol)
   Genes: k141_306_54
   Rhea 24560, 24561; KEGG R00586; MetaNetX MNXR104275

18. Cysteine synthase  Thiosulfate (AHSERL4), EC 2.5.1.47, 2.5.1.49, 4.2.99.8
   O-Acetyl-L-serine + Reduced thioredoxin + Thiosulfate -> Acetate + L-Cysteine + H+ + Sulfite + Oxidized thioredoxin  (cytosol)
   Genes: k141_74_164 or k141_74_170
   KEGG R04859; MetaNetX MNXR95636

19. O-acetyl-L-serine sulfhydrylase (SLCYSS), EC 2.5.1.47
   O-Acetyl-L-serine + Thiosulfate -> Acetate + S-Sulfo-L-cysteine  (cytosol)
   Genes: k141_576_90 or k141_74_164 or k141_74_170
   Rhea 30891, 30892; KEGG R03132; MetaNetX MNXR95415

20. S-sulfo-L-cysteine sulfite lyase (SCYSSL)
   2 Reduced glutathione + S-Sulfo-L-cysteine -> L-Cysteine + Oxidized glutathione + H+ + Sulfite  (cytosol)
   MetaNetX MNXR104299